Glyoxylate Metabolism in Escherichia coli str. K-12 substr. MG1655
Subsystem of iJO1366_AC (Don86/mlardelli-zfin), a genome-scale metabolic model of Escherichia coli str. K-12 substr. MG1655. It holds 4 reactions and 4 genes.

reaction | equation | compartment | EC | gene rule | PMID
glyoxalate carboligase | 2 Glyoxylate + H+ → 2-Hydroxy-3-oxopropanoate + CO2 | cytosol | 4.1.1.47 | gcl [b0507] | -
glycerate kinase | ATP + (R)-Glycerate → 3-Phospho-D-glycerate + ADP + H+ | cytosol | 2.7.1.31 | glxK [b0514] | -
Glycolate dehydrogenase (NAD) | Glyoxylate + H+ + NADH → Glycolate + NAD+ | cytosol | 1.1.1.26, 1.1.1.29, 1.1.1.79 | ghrB [b3553] or ghrA [b1033] | -
Glycolate dehydrogenase (NADP) | Glyoxylate + H+ + NADPH → Glycolate + NADP+ | cytosol | 1.1.1.26 | ghrA [b1033] or ghrB [b3553] | -